SRR9219993.asm1 (Gibbons-Lab/2021_microbiome_course_data): Folate Metabolism
Organism: an organism or community that the file does not name
17 reactions and 24 genes.
The model file names no subsystems; reactions are grouped by the subsystem or pathway that their identifiers have in BiGG, VMH, KEGG or MetaCyc, so a group may be only a fragment of its pathway.

reaction | equation | compartment | EC | gene rule | PMID
Alkaline phosphatase  Dihydroneopterin | 2-Amino-4-hydroxy-6-(erythro-1,2,3-trihydroxypropyl)dihydropteridine triphosphate + 3 H2O => Dihydroneopterin + 2 H+ + 3 Phosphate | cytosol | 3.1.3.1 | k141_1313_4 or k141_1645_2 or k141_68_18 | -
Folate reductase | Folate + NADPH + H+ => 7,8-Dihydrofolate + NADP+ | cytosol | 1.5.1.3 | k141_1346_165 | -
Glycolaldehyde dehydrogenase | Glycolaldehyde + H2O + NAD+ => Glycolate + 2 H+ + NADH | cytosol | 1.2.1.21 | k141_271_56 or k141_2949_7 or k141_3201_57 or k141_415_12 or k141_415_36 or k141_597_2 or k141_896_58 | -
2-amino-4-hydroxy-6-hydroxymethyldihydropteridine diphosphokinase | 2 Amino 4 hydroxy 6 hydroxymethyl 7 8 dihydropteridine + ATP => 2 Amino 4 hydroxy 6 hydroxymethyl 7 8 dihydropteridine diphosphate + AMP + H+ | cytosol | - | k141_108_8 or k141_2143_103 | -
Dihydropteroate synthase | 2 Amino 4 hydroxy 6 hydroxymethyl 7 8 dihydropteridine diphosphate + 4-Aminobenzoate => Dihydropteroate + Diphosphate | cytosol | 2.5.1.15 | k141_2143_103 | -
Aminomethyltransferase | 5-Formyltetrahydrofolate + H+ => H2O + 5,10-Methenyltetrahydrofolate | cytosol | 2.1.2.10 | k141_621_51 or k141_621_57 | -
Methenyltetrahydrofolate cyclohydrolase | H2O + 5,10-Methenyltetrahydrofolate <=> 10-Formyltetrahydrofolate + H+ | cytosol | 1.5.1.15, 3.5.4.9 | k141_1107_39 | -
Formyltetrahydrofolate deformylase | 10-Formyltetrahydrofolate + H2O => Formate + H+ + 5,6,7,8-Tetrahydrofolate | cytosol | 3.5.1.10 | k141_2082_47 | -
Formate-tetrahydrofolate ligase | ATP + Formate + 5,6,7,8-Tetrahydrofolate => 10-Formyltetrahydrofolate + ADP + Phosphate | cytosol | 6.3.4.3 | k141_1107_39 | -
Glycine Cleavage System | Glycine + NAD+ + 5,6,7,8-Tetrahydrofolate => CO2 + 5,10-Methylenetetrahydrofolate + NADH + Ammonium | cytosol | 1.4.4.2, 1.8.1.4, 2.1.2.10 | k141_621_58 or (k141_1346_232 and k141_621_57 and k141_621_58 and k141_621_59) | -
Methylenetetrahydrofolate dehydrogenase (NADP) | 5,10-Methylenetetrahydrofolate + NADP+ <=> 5,10-Methenyltetrahydrofolate + NADPH | cytosol | 1.5.1.5 | k141_1107_39 | -
Methenyltetrahydrofolate cyclohydrolase | H2O + 5,10-Methenyltetrahydrofolate => 10-Formyltetrahydrofolate + H+ | cytosol | 1.5.1.15, 3.5.4.9 | k141_1107_39 | -
Tetrahydrofolate aminomethyltransferase | H2O + 5,10-Methenyltetrahydrofolate => 5-Formyltetrahydrofolate + H+ | cytosol | 2.1.2.10 | k141_3568_48 | -
5 formethyltetrahydrofolate cyclo ligase | 5-Formyltetrahydrofolate + ATP => ADP + 5,10-Methenyltetrahydrofolate + Phosphate | cytosol | 6.3.3.2 | k141_621_51 | -
Methylenetetrahydrofolate dehydrogenase  NAD | 5,10-Methylenetetrahydrofolate + NAD+ => 5,10-Methenyltetrahydrofolate + NADH | cytosol | 1.5.1.15 | k141_1107_39 or k141_2352_25 | -
5,10-methylenetetrahydrofolate reductase (NADH) | 2 H+ + 5,10-Methylenetetrahydrofolate + NADH => 5-Methyltetrahydrofolate + NAD+ | cytosol | 1.5.1.20 | k141_1997_80 | -
5 10 methylenetetrahydrofolatereductase  NADPH | 2 H+ + 5,10-Methylenetetrahydrofolate + NADPH => 5-Methyltetrahydrofolate + NADP+ | cytosol | 1.5.1.20 | k141_1997_80 or k141_2352_36 | -